AGORA2 Cronobacter sakazakii ATCC BAA 894: Transport, periplasmatic (part 2 of 2)
Organism: Cronobacter sakazakii ATCC BAA 894
377 reactions.

reaction | equation | compartment | EC | gene rule | PMID
GLYGLUtex: Glycyl-L-glutamate diffusion extracellular to periplasm | Glycyl-L-glutamate [extracellular space] <=> Glycyl-L-glutamate [periplasm] | several | - | - | -
GLYGLUabcpp: Glycyl-L-glutamate transport via ABC system, periplasmatic | ATP [cytosol] + Glycyl-L-glutamate [periplasm] + H2O [cytosol] => ADP [cytosol] + Glycyl-L-glutamate [cytosol] + H+ [cytosol] + phosphate [cytosol] | several | - | - | -
GLYLEUtex: Glycylleucine diffusion extracellular to periplasm | Glycylleucine [extracellular space] <=> Glycylleucine [periplasm] | several | - | - | -
GLYLEUPEPT1tcpp: Transport of Glycylleucine by the Apical Pept1 Amino Acid Transporters, periplasmatic | Glycylleucine [periplasm] + H+ [periplasm] => Glycylleucine [cytosol] + H+ [cytosol] | several | - | - | -
GLYMETtex: Glycyl-L-methionine diffusion extracellular to periplasm | Glycyl-L-methionine [extracellular space] <=> Glycyl-L-methionine [periplasm] | several | - | - | -
GLYMETabcpp: Glycyl-L-methionine transport via ABC system, periplasmatic | ATP [cytosol] + Glycyl-L-methionine [periplasm] + H2O [cytosol] => ADP [cytosol] + Glycyl-L-methionine [cytosol] + H+ [cytosol] + phosphate [cytosol] | several | - | - | -
GLYPHEtex: Glycylphenylalanine diffusion extracellular to periplasm | Glycylphenylalanine [extracellular space] <=> Glycylphenylalanine [periplasm] | several | - | - | -
GLYPHEabcpp: Glycyl-L-phenylalanine transport via ABC system, periplasmatic | ATP [cytosol] + Glycylphenylalanine [periplasm] + H2O [cytosol] => ADP [cytosol] + Glycylphenylalanine [cytosol] + H+ [cytosol] + phosphate [cytosol] | several | - | - | -
GLYPROtex: Glycylproline diffusion extracellular to periplasm | Glycylproline [extracellular space] <=> Glycylproline [periplasm] | several | - | - | -
GLYPROabcpp: Glycyl-L-proline transport via ABC system, periplasmatic | ATP [cytosol] + Glycylproline [periplasm] + H2O [cytosol] => ADP [cytosol] + Glycylproline [cytosol] + H+ [cytosol] + phosphate [cytosol] | several | - | - | -
GLYTYRtex: Glycyl-L-tyrosine diffusion extracellular to periplasm | Glycyl-L-tyrosine [extracellular space] <=> Glycyl-L-tyrosine [periplasm] | several | - | - | -
GLYTYRabcpp: Glycyl-L-tyrosine transport via ABC system, periplasmatic | ATP [cytosol] + Glycyl-L-tyrosine [periplasm] + H2O [cytosol] => ADP [cytosol] + Glycyl-L-tyrosine [cytosol] + H+ [cytosol] + phosphate [cytosol] | several | - | - | -
GLYtex: Glycine diffusion extracellular to periplasm | Glycine [extracellular space] <=> Glycine [periplasm] | several | - | - | -
GLYt2rpp: Glycine Reversible Transport via Proton Symport, periplasmatic | Glycine [periplasm] + H+ [periplasm] <=> Glycine [cytosol] + H+ [cytosol] | several | - | - | -
GUAtex: Guanine diffusion extracellular to periplasm | Guanine [extracellular space] <=> Guanine [periplasm] | several | - | - | -
GUAt2pp: guanine transport in via proton symport, periplasmatic | Guanine [periplasm] + H+ [periplasm] => Guanine [cytosol] + H+ [cytosol] | several | - | - | -
H2Otex: Water diffusion extracellular to periplasm | H2O [extracellular space] <=> H2O [periplasm] | several | - | - | -
H2Otpp: H2O Transport via Diffusion, periplasmatic | H2O [periplasm] <=> H2O [cytosol] | several | - | - | -
H2Stex: Hydrogen sulfide diffusion extracellular to periplasm | Hydrogen sulfide [extracellular space] <=> Hydrogen sulfide [periplasm] | several | - | - | -
H2Stpp: h2s transport (diffusion), periplasmatic | Hydrogen sulfide [periplasm] <=> Hydrogen sulfide [cytosol] | several | - | - | -
HDCAtex: Hexadecanoate (n-C16:0) diffusion extracellular to periplasm | Hexadecanoate (n-C16:0) [extracellular space] <=> Hexadecanoate (n-C16:0) [periplasm] | several | - | - | -
HDCAt2pp: Hexadecanoate transport via proton symport, periplasmatic | H+ [periplasm] + Hexadecanoate (n-C16:0) [periplasm] => H+ [cytosol] + Hexadecanoate (n-C16:0) [cytosol] | several | - | - | -
HG2abcpp: Mercury (Hg+2) ABC transporter, periplasmatic | ATP [cytosol] + H2O [cytosol] + Hg2+ [cytosol] => ADP [cytosol] + H+ [cytosol] + Hg2+ [periplasm] + phosphate [cytosol] | several | - | - | -
HG2tex: Hg2+ diffusion extracellular to periplasm | Hg2+ [extracellular space] <=> Hg2+ [periplasm] | several | - | - | -
HIS_Ltex: L-histidine diffusion extracellular to periplasm | L-histidine [extracellular space] <=> L-histidine [periplasm] | several | - | - | -
HISabcpp: L-histidine transport via ABC system, periplasmatic | ATP [cytosol] + H2O [cytosol] + L-histidine [periplasm] => ADP [cytosol] + H+ [cytosol] + L-histidine [cytosol] + phosphate [cytosol] | several | 3.6.3.21 | - | -
HXANtex: Hypoxanthine diffusion extracellular to periplasm | Hypoxanthine [extracellular space] <=> Hypoxanthine [periplasm] | several | - | - | -
HYXNtpp: Hypoxanthine Transport, periplasmatic | Hypoxanthine [periplasm] <=> Hypoxanthine [cytosol] | several | - | - | -
Htex: proton diffusion extracellular to periplasm | H+ [extracellular space] <=> H+ [periplasm] | several | - | - | -
ILE_Ltex: L-isoleucine diffusion extracellular to periplasm | L-isoleucine [extracellular space] <=> L-isoleucine [periplasm] | several | - | - | -
ILEabcpp: L-isoleucine transport via ABC system, periplasmatic | ATP [cytosol] + H2O [cytosol] + L-isoleucine [periplasm] => ADP [cytosol] + H+ [cytosol] + L-isoleucine [cytosol] + phosphate [cytosol] | several | - | - | -
ILEt2rpp: L-isoleucine reversible transport via proton symport, periplasmatic | H+ [periplasm] + L-isoleucine [periplasm] <=> H+ [cytosol] + L-isoleucine [cytosol] | several | - | - | -
ISNZDtex: Isoniazid diffusion extracellular to periplasm | Isoniazid [extracellular space] <=> Isoniazid [periplasm] | several | - | - | -
ISNZDppp: Isoniazid permease, periplasmatic | Isoniazid [periplasm] <=> Isoniazid [cytosol] | several | - | - | -
KESTOPTtex: Kestopentaose (4 fru, 1 glc inulin-type fructo-oligosaccharide) diffusion extracellular to periplasm | Kestopentaose (4 fru, 1 glc inulin-type fructo-oligosaccharide) [extracellular space] <=> Kestopentaose (4 fru, 1 glc inulin-type fructo-oligosaccharide) [periplasm] | several | - | - | -
KESTOTTRtex: Kestotetraose (3 fru, 1 glc inulin-type fructo-oligosaccharide) diffusion extracellular to periplasm | Kestotetraose (3 fru, 1 glc inulin-type fructo-oligosaccharide) [extracellular space] <=> Kestotetraose (3 fru, 1 glc inulin-type fructo-oligosaccharide) [periplasm] | several | - | - | -
KESTOtex: Kestose (2 fru, 1 glc inulin-type fructo-oligosaccharide) diffusion extracellular to periplasm | Kestose (2 fru, 1 glc inulin-type fructo-oligosaccharide) [extracellular space] <=> Kestose (2 fru, 1 glc inulin-type fructo-oligosaccharide) [periplasm] | several | - | - | -
LACTLtex: Lactulose diffusion extracellular to periplasm | Lactulose [extracellular space] <=> Lactulose [periplasm] | several | - | - | -
LACTLtpp: Lactulose transport via proton symport, periplasmatic | H+ [periplasm] + Lactulose [periplasm] <=> H+ [cytosol] + Lactulose [cytosol] | several | - | - | -
LAC_Dtex: D-lactate diffusion extracellular to periplasm | D-lactate [extracellular space] <=> D-lactate [periplasm] | several | - | - | -
D_LACt2pp: D-Lactate Transport via Proton Symport, periplasmatic | H+ [periplasm] + D-lactate [periplasm] <=> H+ [cytosol] + D-lactate [cytosol] | several | - | - | -
LAC_Ltex: L-lactate diffusion extracellular to periplasm | L-lactate [extracellular space] <=> L-lactate [periplasm] | several | - | - | -
L_LACt2rpp: L-Lactate Reversible Transport via Proton Symport, periplasmatic | H+ [periplasm] + L-lactate [periplasm] <=> H+ [cytosol] + L-lactate [cytosol] | several | - | - | -
LCTStex: Lactose diffusion extracellular to periplasm | Lactose [extracellular space] <=> Lactose [periplasm] | several | - | - | -
LCTSabcpp: lactose transport via ABC system (import), periplasmatic | ATP [cytosol] + H2O [cytosol] + Lactose [periplasm] => ADP [cytosol] + H+ [cytosol] + Lactose [cytosol] + phosphate [cytosol] | several | - | - | -
LCTStpp: Lactose transport via proton symport, periplasmatic | H+ [periplasm] + Lactose [periplasm] <=> H+ [cytosol] + Lactose [cytosol] | several | - | - | -
LEU_Ltex: L-leucine diffusion extracellular to periplasm | L-leucine [extracellular space] <=> L-leucine [periplasm] | several | - | - | -
LEUabcpp: L-leucine transport via ABC system, periplasmatic | ATP [cytosol] + H2O [cytosol] + L-leucine [periplasm] => ADP [cytosol] + H+ [cytosol] + L-leucine [cytosol] + phosphate [cytosol] | several | - | - | -
LEUt2rpp: L-leucine reversible transport via proton symport, periplasmatic | H+ [periplasm] + L-leucine [periplasm] <=> H+ [cytosol] + L-leucine [cytosol] | several | - | - | -
LYS_Ltex: L-lysine diffusion extracellular to periplasm | L-lysine [extracellular space] <=> L-lysine [periplasm] | several | - | - | -
LYSt2rpp: L-lysine reversible transport via proton symport, periplasmatic | H+ [periplasm] + L-lysine [periplasm] <=> H+ [cytosol] + L-lysine [cytosol] | several | - | - | -
LYSt3pp: L-lysine transport out via proton antiport (cytoplasm to extracellular), periplasmatic | H+ [periplasm] + L-lysine [cytosol] => H+ [cytosol] + L-lysine [periplasm] | several | - | - | -
LYX_Ltex: L-Lyxose diffusion extracellular to periplasm | L-Lyxose [extracellular space] <=> L-Lyxose [periplasm] | several | - | - | -
LYXabcpp: L-lyxose transport via ABC system, periplasmatic | ATP [cytosol] + H2O [cytosol] + L-Lyxose [periplasm] => ADP [cytosol] + H+ [cytosol] + L-Lyxose [cytosol] + phosphate [cytosol] | several | - | - | -
MALTHXtex: Maltohexaose diffusion extracellular to periplasm | Maltohexaose [extracellular space] <=> Maltohexaose [periplasm] | several | - | - | -
MALTHXabcpp: maltohexaose transport via ABC system, periplasmatic | ATP [cytosol] + H2O [cytosol] + Maltohexaose [periplasm] => ADP [cytosol] + H+ [cytosol] + Maltohexaose [cytosol] + phosphate [cytosol] | several | - | - | -
MALTTRtex: maltotriose diffusion extracellular to periplasm | maltotriose [extracellular space] <=> maltotriose [periplasm] | several | - | - | -
MALTTRabcpp: Maltotriose transport via ABC system, periplasmatic | ATP [cytosol] + H2O [cytosol] + maltotriose [periplasm] => ADP [cytosol] + H+ [cytosol] + maltotriose [cytosol] + phosphate [cytosol] | several | 3.6.3 | - | -
MALTtex: Maltose diffusion extracellular to periplasm | Maltose [extracellular space] <=> Maltose [periplasm] | several | - | - | -
MALTabcpp: maltose transport via ABC system, periplasmatic | ATP [cytosol] + H2O [cytosol] + Maltose [periplasm] => ADP [cytosol] + H+ [cytosol] + Maltose [cytosol] + phosphate [cytosol] | several | 3.6.3.19 | - | -
MALTptspp: maltose transport via PEP:Pyr PTS, periplasmatic | Maltose [periplasm] + Phosphoenolpyruvate [cytosol] => Maltose 6-phosphate [cytosol] + Pyruvate [cytosol] | several | - | - | -
MAL_Ltex: (S)-malate(2-) diffusion extracellular to periplasm | L-malate [extracellular space] <=> L-malate [periplasm] | several | - | - | -
MALt2_2pp: Malate transport via proton symport (2 H), periplasmatic | 2 H+ [periplasm] + L-malate [periplasm] => 2 H+ [cytosol] + L-malate [cytosol] | several | - | - | -
MALt2rpp: L-malate reversible transport via proton symport, periplasmatic | H+ [periplasm] + L-malate [periplasm] <=> H+ [cytosol] + L-malate [cytosol] | several | - | - | -
MANTRtex: mannotriose (beta-1,4) diffusion extracellular to periplasm | mannotriose (beta-1,4) [extracellular space] <=> mannotriose (beta-1,4) [periplasm] | several | - | - | -
MANTRabcpp: mannotriose transport via ABC transporter, periplasmatic | ATP [cytosol] + H2O [cytosol] + mannotriose (beta-1,4) [periplasm] => ADP [cytosol] + H+ [cytosol] + mannotriose (beta-1,4) [cytosol] + phosphate [cytosol] | several | - | - | -
MANtex: D-Mannose diffusion extracellular to periplasm | D-Mannose [extracellular space] <=> D-Mannose [periplasm] | several | - | - | -
MANabcpp: mannose transport via ABC transporter, periplasmatic | ATP [cytosol] + H2O [cytosol] + D-Mannose [periplasm] => ADP [cytosol] + H+ [cytosol] + D-Mannose [cytosol] + phosphate [cytosol] | several | - | - | -
MANptspp: D-mannose transport via PEP:Pyr PTS, periplasmatic | D-Mannose [periplasm] + Phosphoenolpyruvate [cytosol] => D-Mannose 6-phosphate [cytosol] + Pyruvate [cytosol] | several | - | - | -
MELIBtex: Melibiose diffusion extracellular to periplasm | Melibiose [extracellular space] <=> Melibiose [periplasm] | several | - | - | -
MELIBabcpp: melibiose transport via ABC system (import), periplasmatic | ATP [cytosol] + H2O [cytosol] + Melibiose [periplasm] => ADP [cytosol] + H+ [cytosol] + Melibiose [cytosol] + phosphate [cytosol] | several | - | - | -
METALAtex: L-methionyl-L-alanine diffusion extracellular to periplasm | L-methionyl-L-alanine [extracellular space] <=> L-methionyl-L-alanine [periplasm] | several | - | - | -
METALAabcpp: L-methionyl-L-alanine transport via ABC system, periplasmatic | ATP [cytosol] + H2O [cytosol] + L-methionyl-L-alanine [periplasm] => ADP [cytosol] + H+ [cytosol] + L-methionyl-L-alanine [cytosol] + phosphate [cytosol] | several | - | - | -
METSOX_R_Ltex: L-methionine-R-sulfoxide diffusion extracellular to periplasm | L-methionine-R-sulfoxide [extracellular space] <=> L-methionine-R-sulfoxide [periplasm] | several | - | - | -
METSOX2abcpp: L-methionine R-oxide transport via ABC system, periplasmatic | ATP [cytosol] + H2O [cytosol] + L-methionine-R-sulfoxide [periplasm] => ADP [cytosol] + H+ [cytosol] + L-methionine-R-sulfoxide [cytosol] + phosphate [cytosol] | several | - | - | -
METSOX_S_Ltex: L-Methionine Sulfoxide diffusion extracellular to periplasm | L-Methionine Sulfoxide [extracellular space] <=> L-Methionine Sulfoxide [periplasm] | several | - | - | -
METSOX1abcpp: L-methionine S-oxide transport via ABC system, periplasmatic | ATP [cytosol] + H2O [cytosol] + L-Methionine Sulfoxide [periplasm] => ADP [cytosol] + H+ [cytosol] + L-Methionine Sulfoxide [cytosol] + phosphate [cytosol] | several | - | - | -
MET_Dtex: D-Methionine diffusion extracellular to periplasm | D-Methionine [extracellular space] <=> D-Methionine [periplasm] | several | - | - | -
METDabcpp: D-methionine transport via ABC system, periplasmatic | ATP [cytosol] + H2O [cytosol] + D-Methionine [periplasm] => ADP [cytosol] + H+ [cytosol] + D-Methionine [cytosol] + phosphate [cytosol] | several | - | - | -
MET_Ltex: L-methionine diffusion extracellular to periplasm | L-methionine [extracellular space] <=> L-methionine [periplasm] | several | - | - | -
METabcpp: L-methionine transport via ABC system, periplasmatic | ATP [cytosol] + H2O [cytosol] + L-methionine [periplasm] => ADP [cytosol] + H+ [cytosol] + L-methionine [cytosol] + phosphate [cytosol] | several | - | - | -
MG2tex: magnesium diffusion extracellular to periplasm | magnesium [extracellular space] <=> magnesium [periplasm] | several | - | - | -
MG2abcpp: magnesium transport via ABC system, periplasmatic | ATP [cytosol] + H2O [cytosol] + magnesium [periplasm] => ADP [cytosol] + H+ [cytosol] + magnesium [cytosol] + phosphate [cytosol] | several | - | - | -
MGt5pp: magnesium transport in/out via permease (no H+), periplasmatic | magnesium [cytosol] <=> magnesium [periplasm] | several | - | - | -
MN2tex: Mn2+ diffusion extracellular to periplasm | Mn2+ [extracellular space] <=> Mn2+ [periplasm] | several | - | - | -
MNt2pp: manganese transport in via proton symport, periplasmatic | H+ [periplasm] + Mn2+ [periplasm] => H+ [cytosol] + Mn2+ [cytosol] | several | - | - | -
MNLtex: D-Mannitol diffusion extracellular to periplasm | D-Mannitol [extracellular space] <=> D-Mannitol [periplasm] | several | - | - | -
MNLptspp: mannitol transport via PEP:Pyr PTS, periplasmatic | D-Mannitol [periplasm] + Phosphoenolpyruvate [cytosol] => D-Mannitol 1-phosphate [cytosol] + Pyruvate [cytosol] | several | - | - | -
NA1tex: Sodium diffusion extracellular to periplasm | Sodium [extracellular space] <=> Sodium [periplasm] | several | - | - | -
NAt3_1pp: Sodium Proton Antiporter (H:Na Is 1:1), periplasmatic | H+ [periplasm] + Sodium [cytosol] <=> H+ [cytosol] + Sodium [periplasm] | several | - | - | -
NH4tbpp: Transport of Ammonium ion, periplasmatic | Ammonium [periplasm] <=> Ammonium [cytosol] | several | - | - | -
NH4tex: Ammonium diffusion extracellular to periplasm | Ammonium [extracellular space] <=> Ammonium [periplasm] | several | - | - | -
NI2tex: nickel diffusion extracellular to periplasm | nickel [extracellular space] <=> nickel [periplasm] | several | - | - | -
NIabcpp: nickel transport via ABC system, periplasmatic | ATP [cytosol] + H2O [cytosol] + nickel [periplasm] => ADP [cytosol] + H+ [cytosol] + nickel [cytosol] + phosphate [cytosol] | several | - | - | -
NMNtex: NMN diffusion extracellular to periplasm | NMN [extracellular space] <=> NMN [periplasm] | several | - | - | -
NMNPpp: NMN permease, periplasmatic | NMN [periplasm] => NMN [cytosol] | several | - | - | -
NO3tex: Nitrate diffusion extracellular to periplasm | Nitrate [extracellular space] <=> Nitrate [periplasm] | several | - | - | -
NO3abcpp: nitrate transport via ABC system, periplasmatic | ATP [cytosol] + H2O [cytosol] + Nitrate [periplasm] => ADP [cytosol] + H+ [cytosol] + Nitrate [cytosol] + phosphate [cytosol] | several | 3.6.3.26 | - | -
O2tex: O2 diffusion extracellular to periplasm | O2 [extracellular space] <=> O2 [periplasm] | several | - | - | -
O2tpp: O2 Transport (Diffusion), periplasmatic | O2 [periplasm] <=> O2 [cytosol] | several | - | - | -
OCDCAtex: octadecanoate (n-C18:0) diffusion extracellular to periplasm | octadecanoate (n-C18:0) [extracellular space] <=> octadecanoate (n-C18:0) [periplasm] | several | - | - | -
OCDCAt2pp: Octadecanoate transport via proton symport, periplasmatic | H+ [periplasm] + octadecanoate (n-C18:0) [periplasm] => H+ [cytosol] + octadecanoate (n-C18:0) [cytosol] | several | - | - | -
OXAtepp: Oxalate secretion by diffusion, periplasmatic | oxalate(2-) [cytosol] => oxalate(2-) [periplasm] | several | - | - | -
OXAtex: oxalate(2-) diffusion extracellular to periplasm | oxalate(2-) [extracellular space] <=> oxalate(2-) [periplasm] | several | - | - | -
PBtex: Lead diffusion extracellular to periplasm | Lead [extracellular space] <=> Lead [periplasm] | several | - | - | -
PBtpp: Lead (Pb+2) ABC transporter, periplasmatic | ATP [cytosol] + H2O [cytosol] + Lead [cytosol] => ADP [cytosol] + H+ [cytosol] + Lead [periplasm] + phosphate [cytosol] | several | - | - | -
PHE_Ltex: L-phenylalanine diffusion extracellular to periplasm | L-phenylalanine [extracellular space] <=> L-phenylalanine [periplasm] | several | - | - | -
PHEt2rpp: L-phenylalanine reversible transport via proton symport, periplasmatic | H+ [periplasm] + L-phenylalanine [periplasm] <=> H+ [cytosol] + L-phenylalanine [cytosol] | several | - | - | -
PIabcpp: phosphate transport via ABC system, periplasmatic | ATP [cytosol] + H2O [cytosol] + phosphate [periplasm] => ADP [cytosol] + H+ [cytosol] + 2 phosphate [cytosol] | several | - | - | -
PIt6bipp: PIt6b irreversible, periplasmatic | H+ [periplasm] + phosphate [periplasm] => H+ [cytosol] + phosphate [cytosol] | several | - | - | -
PIt7irpp: PIt7ir, periplasmatic | 3 Sodium [periplasm] + phosphate [periplasm] => 3 Sodium [cytosol] + phosphate [cytosol] | several | - | - | -
PItex: hydrogenphosphate diffusion extracellular to periplasm | phosphate [extracellular space] <=> phosphate [periplasm] | several | - | - | -
PNTO_Rtex: (R)-Pantothenate diffusion extracellular to periplasm | (R)-Pantothenate [extracellular space] <=> (R)-Pantothenate [periplasm] | several | - | - | -
PNTOt4pp: Pantothenate sodium symporter, periplasmatic | Sodium [periplasm] + (R)-Pantothenate [periplasm] => Sodium [cytosol] + (R)-Pantothenate [cytosol] | several | - | - | -
PPAtex: propionate diffusion extracellular to periplasm | Propionate [extracellular space] <=> Propionate [periplasm] | several | - | - | -
PPAt2ipp: propionate transport in via proton symport irreversible, periplasmatic | H+ [periplasm] + Propionate [periplasm] => H+ [cytosol] + Propionate [cytosol] | several | - | - | -
PPAt2rpp: Propionate transport via proton symport reversible, periplasmatic | H+ [cytosol] + Propionate [cytosol] <=> H+ [periplasm] + Propionate [periplasm] | several | - | - | -
PPItepp: Diphosphate exporter, periplasmatic | Diphosphate [cytosol] => Diphosphate [periplasm] | several | - | - | -
PPItex: Diphosphate diffusion extracellular to periplasm | Diphosphate [extracellular space] <=> Diphosphate [periplasm] | several | - | - | -
PPPNtex: Phenylpropanoate diffusion extracellular to periplasm | Phenylpropanoate [extracellular space] <=> Phenylpropanoate [periplasm] | several | - | - | -
PRO_Ltex: L-proline diffusion extracellular to periplasm | L-proline [extracellular space] <=> L-proline [periplasm] | several | - | - | -
PROPAT4tepp: Transport of Proline via Pat4, periplasmatic | L-proline [periplasm] <=> L-proline [cytosol] | several | - | - | -
PROt2pp: L proline transport in via proton symport, periplasmatic | H+ [periplasm] + L-proline [periplasm] => H+ [cytosol] + L-proline [cytosol] | several | - | - | -
PROt4pp: Na+/Proline-L Symporter, periplasmatic | Sodium [periplasm] + L-proline [periplasm] => Sodium [cytosol] + L-proline [cytosol] | several | - | - | -
PYDAMtex: Pyridoxamine diffusion extracellular to periplasm | Pyridoxamine [extracellular space] <=> Pyridoxamine [periplasm] | several | - | - | -
PYDAMabcpp: Pyridoxamine transport via ECF transporter, periplasmatic | ATP [cytosol] + H2O [cytosol] + Pyridoxamine [periplasm] => ADP [cytosol] + H+ [cytosol] + phosphate [cytosol] + Pyridoxamine [cytosol] | several | - | - | -
PYDXNtex: Pyridoxine diffusion extracellular to periplasm | Pyridoxine [extracellular space] <=> Pyridoxine [periplasm] | several | - | - | -
PYDXNabcpp: Pyridoxine transport via ECF transporter, periplasmatic | ATP [cytosol] + H2O [cytosol] + Pyridoxine [periplasm] => ADP [cytosol] + H+ [cytosol] + phosphate [cytosol] + Pyridoxine [cytosol] | several | - | - | -
PYDXtex: Pyridoxal diffusion extracellular to periplasm | Pyridoxal [extracellular space] <=> Pyridoxal [periplasm] | several | - | - | -
PYDXabcpp: Pyridoxal transport via ECF transporter, periplasmatic | ATP [cytosol] + H2O [cytosol] + Pyridoxal [periplasm] => ADP [cytosol] + H+ [cytosol] + phosphate [cytosol] + Pyridoxal [cytosol] | several | - | - | -
PYRtex: pyruvate diffusion extracellular to periplasm | Pyruvate [extracellular space] <=> Pyruvate [periplasm] | several | - | - | -
RAFFINtex: Raffinose diffusion extracellular to periplasm | Raffinose [extracellular space] <=> Raffinose [periplasm] | several | - | - | -
RAFFabcpp: raffinose transport via ABC system (import), periplasmatic | ATP [cytosol] + H2O [cytosol] + Raffinose [periplasm] => ADP [cytosol] + H+ [cytosol] + phosphate [cytosol] + Raffinose [cytosol] | several | - | - | -
RIB_Dtex: D-ribose diffusion extracellular to periplasm | D-ribose [extracellular space] <=> D-ribose [periplasm] | several | - | - | -
RIBabcpp: D-ribose transport via ABC system, periplasmatic | ATP [cytosol] + H2O [cytosol] + D-ribose [periplasm] => ADP [cytosol] + H+ [cytosol] + phosphate [cytosol] + D-ribose [cytosol] | several | 3.6.3.17 | - | -
RIBABCtepp: D-ribose transport out via ABC system, periplasmatic | ATP [cytosol] + H2O [cytosol] + D-ribose [cytosol] => ADP [cytosol] + H+ [cytosol] + phosphate [cytosol] + D-ribose [periplasm] | several | - | - | -
RMNtex: L-Rhamnose diffusion extracellular to periplasm | L-Rhamnose [extracellular space] <=> L-Rhamnose [periplasm] | several | - | - | -
RMNt2pp: L-rhamnose transport via proton symport, periplasmatic | H+ [periplasm] + L-Rhamnose [periplasm] <=> H+ [cytosol] + L-Rhamnose [cytosol] | several | - | - | -
SALCNtex: Salicin diffusion extracellular to periplasm | Salicin [extracellular space] <=> Salicin [periplasm] | several | - | - | -
SALCptspp: salicin transport via PEP:Pyr PTS, periplasmatic | Phosphoenolpyruvate [cytosol] + Salicin [periplasm] => Pyruvate [cytosol] + Salicin 6-phosphate [cytosol] | several | - | - | -
SBT_Dtex: D-glucitol diffusion extracellular to periplasm | D-glucitol [extracellular space] <=> D-glucitol [periplasm] | several | - | - | -
SBTptspp: D sorbitol transport via PEPPyr PTS, periplasmatic | Phosphoenolpyruvate [cytosol] + D-glucitol [periplasm] => Pyruvate [cytosol] + D-Sorbitol 6-phosphate [cytosol] | several | - | - | -
SER_Dtex: D-serine diffusion extracellular to periplasm | D-serine [extracellular space] <=> D-serine [periplasm] | several | - | - | -
DSERt2rpp: d_Serine transport via proton symport, periplasmatic | H+ [periplasm] + D-serine [periplasm] <=> H+ [cytosol] + D-serine [cytosol] | several | - | - | -
SER_Ltex: L-serine diffusion extracellular to periplasm | L-serine [extracellular space] <=> L-serine [periplasm] | several | - | - | -
SERt2rpp: L-serine reversible transport via proton symport, periplasmatic | H+ [periplasm] + L-serine [periplasm] <=> H+ [cytosol] + L-serine [cytosol] | several | - | - | -
SO4tex: sulfate diffusion extracellular to periplasm | sulfate [extracellular space] <=> sulfate [periplasm] | several | - | - | -
SO4t2pp: sulfate transport in via proton symport, periplasmatic | H+ [periplasm] + sulfate [periplasm] <=> H+ [cytosol] + sulfate [cytosol] | several | - | - | -
SULabcpp: sulfate transport via ABC system, periplasmatic | ATP [cytosol] + H2O [cytosol] + sulfate [periplasm] => ADP [cytosol] + H+ [cytosol] + phosphate [cytosol] + sulfate [cytosol] | several | 3.6.3.25 | - | -
SPMDtex: Spermidine diffusion extracellular to periplasm | Spermidine [extracellular space] <=> Spermidine [periplasm] | several | - | - | -
SPMDabcpp: spermidine transport via ABC system, periplasmatic | ATP [cytosol] + H2O [cytosol] + Spermidine [periplasm] => ADP [cytosol] + H+ [cytosol] + phosphate [cytosol] + Spermidine [cytosol] | several | 3.6.3.31 | - | -
SPMDtex2pp: spermidine excretion (cytosol to extracellular), periplasmatic | Spermidine [cytosol] => Spermidine [periplasm] | several | - | - | -
SRTNt2pp: Dopamine transport out via proton symport, periplasmatic | H+ [cytosol] + Serotonin [cytosol] => H+ [periplasm] + Serotonin [periplasm] | several | - | - | -
SRTNtex: serotonin(1+) diffusion extracellular to periplasm | Serotonin [extracellular space] <=> Serotonin [periplasm] | several | - | - | -
STYStex: Stachyose diffusion extracellular to periplasm | Stachyose [extracellular space] <=> Stachyose [periplasm] | several | - | - | -
STYSabcpp: stachyose transport via ABC system (import), periplasmatic | ATP [cytosol] + H2O [cytosol] + Stachyose [periplasm] => ADP [cytosol] + H+ [cytosol] + phosphate [cytosol] + Stachyose [cytosol] | several | - | - | -
SUCCtex: Succinate diffusion extracellular to periplasm | Succinate [extracellular space] <=> Succinate [periplasm] | several | - | - | -
SUCCt2_2pp: succinate transport via proton symport (2 H), periplasmatic | 2 H+ [periplasm] + Succinate [periplasm] => 2 H+ [cytosol] + Succinate [cytosol] | several | - | - | -
SUCCtpp: Succinate transport via diffusion, periplasmatic | Succinate [cytosol] <=> Succinate [periplasm] | several | - | - | -
SUCCt2_3pp: Succintate transport via proton symport (3 H), periplasmatic | 3 H+ [periplasm] + Succinate [periplasm] => 3 H+ [cytosol] + Succinate [cytosol] | several | - | - | -
SUCRtex: Sucrose diffusion extracellular to periplasm | Sucrose [extracellular space] <=> Sucrose [periplasm] | several | - | - | -
SUCptspp: sucrose transport via PEP:Pyr PTS, periplasmatic | Phosphoenolpyruvate [cytosol] + Sucrose [periplasm] => Pyruvate [cytosol] + Sucrose 6-phosphate [cytosol] | several | - | - | -
TAURtex: Taurine diffusion extracellular to periplasm | Taurine [extracellular space] <=> Taurine [periplasm] | several | - | - | -
TAURabcpp: taurine transport via ABC system, periplasmatic | ATP [cytosol] + H2O [cytosol] + Taurine [periplasm] => ADP [cytosol] + H+ [cytosol] + phosphate [cytosol] + Taurine [cytosol] | several | 3.6.3.36 | - | -
THMtex: Thiamin diffusion extracellular to periplasm | Thiamin [extracellular space] <=> Thiamin [periplasm] | several | - | - | -
THMabcpp: thiamine transport via ABC system, periplasmatic | ATP [cytosol] + H2O [cytosol] + Thiamin [periplasm] => ADP [cytosol] + H+ [cytosol] + phosphate [cytosol] + Thiamin [cytosol] | several | - | - | -
TREtex: Trehalose diffusion extracellular to periplasm | Trehalose [extracellular space] <=> Trehalose [periplasm] | several | - | - | -
TREptspp: trehalose transport via PEP:Pyr PTS, periplasmatic | Phosphoenolpyruvate [cytosol] + Trehalose [periplasm] => Pyruvate [cytosol] + alpha,alpha-Trehalose 6-phosphate [cytosol] | several | 2.7.1.69 | - | -
TRP_Ltex: L-tryptophan diffusion extracellular to periplasm | L-tryptophan [extracellular space] <=> L-tryptophan [periplasm] | several | - | - | -
TRPt2rpp: L-tryptophan reversible transport via proton symport, periplasmatic | H+ [periplasm] + L-tryptophan [periplasm] <=> H+ [cytosol] + L-tryptophan [cytosol] | several | - | - | -
TRYPTAt2pp: Tryptamine transport out via proton symport, periplasmatic | H+ [cytosol] + Tryptamine [cytosol] => H+ [periplasm] + Tryptamine [periplasm] | several | - | - | -
TRYPTAtex: Tryptamine diffusion extracellular to periplasm | Tryptamine [extracellular space] <=> Tryptamine [periplasm] | several | - | - | -
TSULtex: thiosulfate(2-) diffusion extracellular to periplasm | thiosulfate(2-) [extracellular space] <=> thiosulfate(2-) [periplasm] | several | - | - | -
TSULabcpp: thiosulfate transport via ABC system, periplasmatic | ATP [cytosol] + H2O [cytosol] + thiosulfate(2-) [periplasm] => ADP [cytosol] + H+ [cytosol] + phosphate [cytosol] + thiosulfate(2-) [cytosol] | several | 3.6.3.25 | - | -
TTDCAtex: tetradecanoate (n-C14:0) diffusion extracellular to periplasm | tetradecanoate (n-C14:0) [extracellular space] <=> tetradecanoate (n-C14:0) [periplasm] | several | - | - | -
TTDCAt2pp: Tetradecanoate transport via proton symport, periplasmatic | H+ [periplasm] + tetradecanoate (n-C14:0) [periplasm] => H+ [cytosol] + tetradecanoate (n-C14:0) [cytosol] | several | - | - | -
TYR_Ltex: L-tyrosine diffusion extracellular to periplasm | L-tyrosine [extracellular space] <=> L-tyrosine [periplasm] | several | - | - | -
URAtex: uracil diffusion extracellular to periplasm | uracil [extracellular space] <=> uracil [periplasm] | several | - | - | -
URAt2pp: uracil transport in via proton symport, periplasmatic | H+ [periplasm] + uracil [periplasm] => H+ [cytosol] + uracil [cytosol] | several | - | - | -
UREAtex: Urea diffusion extracellular to periplasm | Urea [extracellular space] <=> Urea [periplasm] | several | - | - | -
UREAtpp: Urea Transport via Facilitate Diffusion, periplasmatic | Urea [periplasm] <=> Urea [cytosol] | several | - | - | -
VAL_Ltex: L-valine diffusion extracellular to periplasm | L-valine [extracellular space] <=> L-valine [periplasm] | several | - | - | -
VALabcpp: L-valine transport via ABC system, periplasmatic | ATP [cytosol] + H2O [cytosol] + L-valine [periplasm] => ADP [cytosol] + H+ [cytosol] + phosphate [cytosol] + L-valine [cytosol] | several | - | - | -
VALt2rpp: L-valine reversible transport via proton symport, periplasmatic | H+ [periplasm] + L-valine [periplasm] <=> H+ [cytosol] + L-valine [cytosol] | several | - | - | -
XANtex: Xanthine diffusion extracellular to periplasm | Xanthine [extracellular space] <=> Xanthine [periplasm] | several | - | - | -
XANt2pp: xanthine transport in via proton symport, periplasmatic | H+ [periplasm] + Xanthine [periplasm] => H+ [cytosol] + Xanthine [cytosol] | several | - | - | -
XYL_Dtex: aldehydo-D-xylose diffusion extracellular to periplasm | aldehydo-D-xylose [extracellular space] <=> aldehydo-D-xylose [periplasm] | several | - | - | -
XYLabcpp: D-xylose transport via ABC system, periplasmatic | ATP [cytosol] + H2O [cytosol] + aldehydo-D-xylose [periplasm] => ADP [cytosol] + H+ [cytosol] + phosphate [cytosol] + aldehydo-D-xylose [cytosol] | several | - | - | -
XYLtpp: D-Xylose Reversible Transport, periplasmatic | aldehydo-D-xylose [periplasm] <=> aldehydo-D-xylose [cytosol] | several | - | - | -